Path2Models BMID000000141226: Reactions with no subsystem (part 2 of 4)
Organism: Desulfovibrio aespoeensis (strain ATCC 700646 / DSM 10631 / Aspo-2)
575 reactions and 372 genes.

146. MNXR37333_i
   2 H(+) + 2 S-sulfanylglutathionate(1-) ⇌ bisorganyltrisulfane + hydrogen sulfide  (intracellular)

147. MNXR37787_i
   H(+) + poly(sulfide) macromolecule ⇌ elemental sulfur + hydrogen sulfide  (intracellular)

148. MNXR63485_i, EC 1.97.1.3
   AH2 + poly(sulfide) macromolecule ⇌ poly(sulfide) macromolecule + hydrogen sulfide + an oxidized electron acceptor  (intracellular)
   Genes: MetaCyc_GH9Z_370_MONOMER or MetaCyc_GH9Z_798_MONOMER or MetaCyc_GH9Z_878_MONOMER or MetaCyc_GH9Z_2147_MONOMER

149. hydrogen:(acceptor) oxidoreductase, EC 1.12.1.2, 1.12.2.1, 1.12.99.6
   AH2 ⇌ an oxidized electron acceptor + H2  (intracellular)
   Genes: MetaCyc_GH9Z_2635_MONOMER

150. MNXR62090_i
   H(+) + AH2 + 2-(sulfomethyl)thiazolidine-4-carboxylate ⇌ sulfoethylcysteine + an oxidized electron acceptor  (intracellular)

151. AMP,sulfite:acceptor oxidoreductase (adenosine-5'-phosphosulfate-forming), EC 1.8.99.2
   2 H(+) + AMP + HSO(3)(-) + an oxidized electron acceptor ⇌ AH2 + adenosine 5'-phosphosulfate  (intracellular)
   Genes: MetaCyc_GH9Z_3091_MONOMER or MetaCyc_GH9Z_3092_MONOMER

152. MNXR62680_i, EC 1.3.99.-
   AH2 + (2E)-3-[(3aS,4S,5R,7aS)-5-hydroxy-7a-methyl-1-oxo-octahydro-1H-inden-4-yl]prop-2-enoyl-CoA ⇌ 5-hydroxy-3-[(3aS,4S,5R,7aS)-7a-methyl-1,5-dioxo-octahydro-1H-inden-4-yl]propanoyl-CoA + an oxidized electron acceptor  (intracellular)

153. MNXR22342_i, EC 1.1.1.145
   H(+) + NADPH + 3-[(3aS,4S,7aS)-7a-methyl-1,5-dioxo-octahydro-1H-inden-4-yl]propanoyl-CoA ⇌ 5-hydroxy-3-[(3aS,4S,5R,7aS)-7a-methyl-1,5-dioxo-octahydro-1H-inden-4-yl]propanoyl-CoA + NADP(+)  (intracellular)

154. MNXR3069_i, EC 1.1.1.42
   D-threo-isocitrate(3-) + NADP(+) ⇌ CO(2) + 2-oxoglutarate + NADPH  (intracellular)
   Genes: MetaCyc_GH9Z_2732_MONOMER

155. MNXR61480_i, EC 1.2.7.3
   CO(2) + 2 reduced ferredoxin + succinyl-CoA ⇌ CoA + 2 oxidized ferredoxin + 2-oxoglutarate  (intracellular)
   Genes: MetaCyc_GH9Z_1475_MONOMER

156. L-glutamate:ferredoxin oxidoreductase (deaminating), EC 1.4.7.1
   3 H(+) + NH4(+) + 2 reduced ferredoxin + 2-oxoglutarate ⇌ 2 oxidized ferredoxin + H2O + L-glutamate  (intracellular)
   Genes: MetaCyc_GH9Z_1998_MONOMER or MetaCyc_GH9Z_2984_MONOMER

157. aldehyde:ferredoxin oxidoreductase, EC 1.2.7.5
   3 H(+) + 2 reduced ferredoxin + fatty acid anion ⇌ 2 oxidized ferredoxin + H2O + aldehyde  (intracellular)
   Genes: MetaCyc_GH9Z_1351_MONOMER or MetaCyc_GH9Z_2657_MONOMER or MetaCyc_GH9Z_3328_MONOMER

158. aldehyde:NADP+ oxidoreductase, EC 1.2.1.4, 1.2.1.5
   H2O + aldehyde + NADP(+) ⇌ 2 H(+) + NADPH + fatty acid anion  (intracellular)
   Genes: MetaCyc_GH9Z_2260_MONOMER

159. MNXR63417_i, EC 3.1.2.14
   H2O + acyl-[acyl-carrier protein] ⇌ fatty acid anion + holo-[acyl-carrier protein]  (intracellular)
   Genes: MetaCyc_GH9Z_2919_MONOMER

160. Acyl phosphate phosphohydrolase, EC 3.6.1.7
   H(+) + fatty acid anion + phosphate ⇌ acyl monophosphate + H2O  (intracellular)
   Genes: MetaCyc_GH9Z_2568_MONOMER or MetaCyc_GH9Z_2884_MONOMER

161. MNXR64009_i, EC 2.3.1.41
   a cis-delta17-C36:1-[acp] + a malonyl-[acp] ⇌ a cis-delta19-3-oxo-C38:1-[acp] + CO(2) + holo-[acyl-carrier protein]  (intracellular)
   Genes: MetaCyc_GH9Z_2853_MONOMER

162. MNXR64012_i, EC 1.1.1.100
   H(+) + a cis-delta19-3-oxo-C38:1-[acp] + NADPH ⇌ a cis-delta19-3-hydroxyC38:1-[acp] + NADP(+)  (intracellular)
   Genes: MetaCyc_GH9Z_2852_MONOMER

163. MNXR62516_i, EC 1.2.1.-
   H(+) + H(+) + apo-4'-lycopenoate + NADPH ⇌ apo-4'-lycopenal + H2O + NADP(+)  (intracellular)
   Genes: MetaCyc_GH9Z_2260_MONOMER

164. RXN-14023
   glycolaldehyde + H(+) + NADPH ⇌ ethylene glycol + NADP(+)  (intracellular)
   Genes: MetaCyc_GH9Z_2260_MONOMER

165. MNXR21512_i, EC 1.3.1.10
   H(+) + an enoylpimelyl-[acp] methyl ester + NADPH ⇌ a pimelyl-[acp] methyl ester + NADP(+)  (intracellular)

166. MNXR21513_i, EC 3.1.1.85
   H(+) + a pimelyl-[acp] + methanol ⇌ a pimelyl-[acp] methyl ester + H2O  (intracellular)

167. reduced-riboflavin:NADP+ oxidoreductase, EC 1.5.1.30, 1.5.1.41
   2 H(+) + riboflavin + NADPH ⇌ H(+) + reduced riboflavin + NADP(+)  (intracellular)
   Genes: MetaCyc_GH9Z_523_MONOMER or MetaCyc_GH9Z_2929_MONOMER or MetaCyc_GH9Z_2987_MONOMER

168. RXN-14014
   (4S)-4-hydroxy-2,3,4,5-tetrahydro-(2S)-dipicolinate + NADPH + H(+) ⇌ (S)-2,3,4,5-tetrahydrodipicolinate(2-) + NADP(+) + H2O  (intracellular)
   Genes: MetaCyc_GH9Z_1838_MONOMER

169. NADPH:acceptor oxidoreductase, EC 1.6.99.1, 1.6.99.6
   H(+) + NADPH + an oxidized electron acceptor ⇌ AH2 + NADP(+)  (intracellular)
   Genes: MetaCyc_GH9Z_1708_MONOMER or MetaCyc_GH9Z_1729_MONOMER

170. NADH:acceptor oxidoreductase, EC 1.6.99.3, 1.6.99.5
   H(+) + NADH(2-) + an oxidized electron acceptor ⇌ AH2 + NAD(+)  (intracellular)
   Genes: MetaCyc_GH9Z_1313_MONOMER or MetaCyc_GH9Z_1315_MONOMER or MetaCyc_GH9Z_1316_MONOMER or MetaCyc_GH9Z_2426_MONOMER

171. formate:acceptor oxidoreductase, EC 1.1.99.33
   H(+) + formate + an oxidized electron acceptor ⇌ CO(2) + AH2  (intracellular)
   Genes: MetaCyc_GH9Z_160_MONOMER or MetaCyc_GH9Z_2860_MONOMER or MetaCyc_GH9Z_2861_MONOMER

172. MNXR62088_i
   (O(3)S.S.SO(3))(2-) + AH2 + HSO(3)(-) ⇌ trioxidosulfanidosulfate(1-) + 2 HSO(3)(-) + an oxidized electron acceptor  (intracellular)

173. MNXR63289_i
   H(+) + 2-acetyllactate + an oxidized electron acceptor ⇌ CO(2) + butane-2,3-dione + AH2  (intracellular)

174. MNXR58298_i, EC 1.2.99.2
   H2O + carbon monoxide + an oxidized electron acceptor ⇌ CO(2) + AH2  (intracellular)
   Genes: MetaCyc_GH9Z_533_MONOMER

175. MNXR24112_i, EC 1.2.4.1
   H(+) + pyruvate + a [pyruvate dehydrogenase E2 protein] N6-lipoyl-L-lysine ⇌ CO(2) + a [pyruvate dehydrogenase E2 protein] N6-S-acetyldihydrolipoyl-L-lysine  (intracellular)

176. MNXR62612_i
   Thiamine diphosphate + a [pyruvate dehydrogenase E2 protein] N6-S-acetyldihydrolipoyl-L-lysine ⇌ a [pyruvate dehydrogenase E2 protein] N6-lipoyl-L-lysine + 2-Hydroxyethyl-ThPP  (intracellular)

177. 2-Acetolactate pyruvate-lyase (carboxylating), EC 2.2.1.6
   pyruvate + 2-Hydroxyethyl-ThPP ⇌ H(+) + 2-acetyllactate + Thiamine diphosphate  (intracellular)
   Genes: Daes_0042 or Daes_1695 or Daes_1696 or Daes_1774 or Daes_1775

178. MNXR64020_i, EC 2.3.1.41
   a cis-delta11-3-oxo-C30:1-[acp] + CO(2) + holo-[acyl-carrier protein] ⇌ a cis-delta9-C28:1-[acp] + a malonyl-[acp]  (intracellular)
   Genes: MetaCyc_GH9Z_2853_MONOMER

179. MNXR64045_i, EC 2.3.1.41
   a cis-delta5-C24:1-[acp] + a malonyl-[acp] ⇌ a cis-delta7-3-oxo-C26:1-[acp] + CO(2) + holo-[acyl-carrier protein]  (intracellular)
   Genes: MetaCyc_GH9Z_2853_MONOMER

180. MNXR64052_i, EC 1.1.1.100
   H(+) + a cis-delta7-3-oxo-C26:1-[acp] + NADPH ⇌ a cis-delta7-3-hydroxyC26:1-[acp] + NADP(+)  (intracellular)
   Genes: MetaCyc_GH9Z_2852_MONOMER

181. NADPH:quinone oxidoreductase, EC 1.6.5.10, 1.6.5.2
   H(+) + a quinone + NADPH ⇌ a quinol + NADP(+)  (intracellular)
   Genes: MetaCyc_GH9Z_1708_MONOMER or MetaCyc_GH9Z_1729_MONOMER

182. MNXR62581_i, EC 1.6.5.2
   H(+) + plastoquinone-9 + NADPH ⇌ plastoquinol-9 + NADP(+)  (intracellular)

183. MNXR26753_i, EC 1.10.3.9
   2 plastoquinol-9 + dioxygen ⇌ 2 plastoquinone-9 + 2 H2O + 4 hnu  (intracellular)
   Genes: MetaCyc_GH9Z_1312_MONOMER or MetaCyc_GH9Z_1318_MONOMER

184. MNXR64079_i, EC 1.1.1.100
   H(+) + a cis,cis-delta17,29-3-oxo-C48:2-[acp] + NADPH ⇌ a cis,cis-delta17,29-3-hydroxyC48:2-[acp] + NADP(+)  (intracellular)
   Genes: MetaCyc_GH9Z_2852_MONOMER

185. MNXR64035_i, EC 1.1.1.100
   H(+) + a cis-delta9-3-oxo-C28:1-[acp] + NADPH ⇌ a cis-delta9-3-hydroxyC28:1-[acp] + NADP(+)  (intracellular)
   Genes: MetaCyc_GH9Z_2852_MONOMER

186. MNXR64021_i, EC 1.1.1.100
   H(+) + a cis-delta11-3-oxo-C30:1-[acp] + NADPH ⇌ a cis-delta11-3-hydroxyC30:1-[acp] + NADP(+)  (intracellular)
   Genes: MetaCyc_GH9Z_2852_MONOMER

187. MNXR23882_i, EC 1.1.1.100
   H(+) + NADPH + a 3-oxo-palmitoyl-[acp] ⇌ an (R)-3-hydroxypalmitoyl-[acp] + NADP(+)  (intracellular)
   Genes: MetaCyc_GH9Z_2852_MONOMER

188. MNXR20008_i, EC 4.2.1.59
   H2O + a trans hexadecenoyl-[acp] ⇌ an (R)-3-hydroxypalmitoyl-[acp]  (intracellular)

189. MNXR64043_i, EC 1.1.1.100
   H(+) + a cis-delta21-3-oxo-C40:1-[acp] + NADPH ⇌ a cis-delta21-3-hydroxyC40:1-[acp] + NADP(+)  (intracellular)
   Genes: MetaCyc_GH9Z_2852_MONOMER

190. MNXR64031_i, EC 1.1.1.100
   H(+) + a cis,cis-delta13,25-3-oxo-C44:2-[acp] + NADPH ⇌ a cis,cis-delta13,25-3-hydroxyC44:2-[acp] + NADP(+)  (intracellular)
   Genes: MetaCyc_GH9Z_2852_MONOMER

191. MNXR23892_i, EC 1.1.1.100
   H(+) + a 3-oxo-cis-vaccenoyl-[acp] + NADPH ⇌ a (R)-3-hydroxy-cis-vaccenoyl-[acp] + NADP(+)  (intracellular)
   Genes: MetaCyc_GH9Z_2852_MONOMER

192. MNXR23893_i, EC 4.2.1.59
   a (R)-3-hydroxy-cis-vaccenoyl-[acp] ⇌ a cis-vaccen-2-enoyl-[acp] + H2O  (intracellular)

193. MNXR20965_i, EC 1.1.1.100
   H(+) + a 3-oxo-cis-Δ7-tetradecenoyl-[acp] + NADPH ⇌ a 3R-hydroxy cis Δ7-tetradecenoyl-[acp] + NADP(+)  (intracellular)
   Genes: MetaCyc_GH9Z_2852_MONOMER

194. MNXR20966_i, EC 4.2.1.59
   a 3R-hydroxy cis Δ7-tetradecenoyl-[acp] ⇌ a trans-Δ3-cis-Δ7-tetradecenoyl-[acp] + H2O  (intracellular)

195. MNXR64085_i, EC 1.1.1.100
   H(+) + a cis,cis-delta11,29-3-oxo-C48:2-[acp] + NADPH ⇌ a cis,cis-delta11,29-3-hydroxy C48:2-[acp] + NADP(+)  (intracellular)
   Genes: MetaCyc_GH9Z_2852_MONOMER

196. MNXR64074_i, EC 1.1.1.100
   H(+) + a cis,cis-delta21,39-3-oxo-C58:2-[acp] + NADPH ⇌ a cis,cis-delta21,39-3-hydroxyC58:2-[acp] + NADP(+)  (intracellular)
   Genes: MetaCyc_GH9Z_2852_MONOMER

197. MNXR64040_i, EC 1.1.1.100
   H(+) + a cis,cis-delta7,19-3-oxo-C38:2-[acp] + NADPH ⇌ a cis,cis-delta7,19-3-hydroxyC38:2-[acp] + NADP(+)  (intracellular)
   Genes: MetaCyc_GH9Z_2852_MONOMER

198. MNXR21510_i, EC 1.1.1.100
   H(+) + a 3-oxo-pimelyl-[acp] methyl ester + NADPH ⇌ a 3R-hydroxypimelyl-[acp] methyl ester + NADP(+)  (intracellular)
   Genes: MetaCyc_GH9Z_2852_MONOMER

199. MNXR21511_i, EC 4.2.1.59
   a 3R-hydroxypimelyl-[acp] methyl ester ⇌ an enoylpimelyl-[acp] methyl ester + H2O  (intracellular)

200. MNXR64091_i, EC 1.1.1.100
   H(+) + a cis,cis-delta19,31-3-oxo-C50:2-[acp] + NADPH ⇌ a cis,cis-delta19,31-3-hydroxyC50:2-[acp] + NADP(+)  (intracellular)
   Genes: MetaCyc_GH9Z_2852_MONOMER

201. MNXR24442_i, EC 1.1.1.100
   NADPH + a 3-oxo-behenoyl-[acp] ⇌ NADP(+) + a (R)-3-hydroxybehenoyl-[acp]  (intracellular)
   Genes: MetaCyc_GH9Z_2852_MONOMER

202. MNXR24505_i, EC 4.2.1.-
   H2O + a trans-docos-2-enoyl-[acp] ⇌ a (R)-3-hydroxybehenoyl-[acp]  (intracellular)

203. MNXR64024_i, EC 1.1.1.100
   H(+) + a cis,cis-delta5,23-3-oxo-C42:2-[acp] + NADPH ⇌ a cis,cis-delta5,23-3-hydroxyC42:2-[acp] + NADP(+)  (intracellular)
   Genes: MetaCyc_GH9Z_2852_MONOMER

204. MNXR64017_i, EC 1.1.1.100
   H(+) + a cis,cis-delta15,33-3-oxo-C52:2-[acp] + NADPH ⇌ a cis,cis-delta15,33-3-hydroxy C52:2-[acp] + NADP(+)  (intracellular)
   Genes: MetaCyc_GH9Z_2852_MONOMER

205. MNXR64080_i, EC 1.1.1.100
   H(+) + a cis-delta5-3-oxo-C24:1-[acp] + NADPH ⇌ a cis-delta5-3-hydroxyC24:1-[acp] + NADP(+)  (intracellular)
   Genes: MetaCyc_GH9Z_2852_MONOMER

206. MNXR64056_i, EC 1.1.1.100
   H(+) + a cis,cis-delta7,25-3-oxo-C44:2-[acp] + NADPH ⇌ a cis,cis-delta7,25-3-hydroxyC44:2-[acp] + NADP(+)  (intracellular)
   Genes: MetaCyc_GH9Z_2852_MONOMER

207. MNXR62742_i, EC 1.1.1.100
   H(+) + NADPH + a 3-oxo-docosapentaenoyl [acp] ⇌ NADP(+) + 3R-hydroxy-docosapentaenoyl [acp]  (intracellular)
   Genes: MetaCyc_GH9Z_2852_MONOMER

208. MNXR20969_i, EC 1.1.1.100
   H(+) + a 3-oxo-cis-Δ9-hexadecenoyl-[acp] + NADPH ⇌ a 3R-hydroxy cis Δ9-hexadecenoyl-[acp] + NADP(+)  (intracellular)
   Genes: MetaCyc_GH9Z_2852_MONOMER

209. MNXR20970_i, EC 4.2.1.59
   a 3R-hydroxy cis Δ9-hexadecenoyl-[acp] ⇌ a trans-Δ3-cis-Δ9-hexadecenoyl-[acp] + H2O  (intracellular)

210. MNXR23864_i, EC 1.1.1.100
   H(+) + NADPH + a 3-oxo-hexanoyl-[acp] ⇌ an (R)-3-hydroxyhexanoyl-[acp] + NADP(+)  (intracellular)
   Genes: MetaCyc_GH9Z_2852_MONOMER

211. MNXR23865_i, EC 4.2.1.59
   H2O + a trans hex-2-enoyl-[acp] ⇌ an (R)-3-hydroxyhexanoyl-[acp]  (intracellular)

212. MNXR62733_i, EC 1.1.1.100
   H(+) + NADPH + 3-oxo-eicosatrienoyl-CoA ⇌ NADP(+) + 3-hydroxy-eicosatrienoyl-CoA  (intracellular)
   Genes: MetaCyc_GH9Z_2852_MONOMER

213. MNXR23861_i, EC 1.1.1.100
   H(+) + NADPH + an acetoacetyl-[acp] ⇌ NADP(+) + a (R)-3-hydroxybutanoyl-[acp]  (intracellular)
   Genes: MetaCyc_GH9Z_2852_MONOMER

214. MNXR20006_i, EC 4.2.1.59
   H2O + a crotonyl-[acp] ⇌ a (R)-3-hydroxybutanoyl-[acp]  (intracellular)

215. MNXR64075_i, EC 1.1.1.100
   H(+) + a cis,cis-delta11,23-3-oxo-C42:2-[acp] + NADPH ⇌ a cis,cis-delta11,23-3-hydroxyC42:2-[acp] + NADP(+)  (intracellular)
   Genes: MetaCyc_GH9Z_2852_MONOMER

216. MNXR23874_i, EC 1.1.1.100
   H(+) + NADPH + a 3-oxo-dodecanoyl-[acp] ⇌ a (R)-3-hydroxydodecanoyl-[acp] + NADP(+)  (intracellular)
   Genes: MetaCyc_GH9Z_2852_MONOMER

217. MNXR23875_i, EC 4.2.1.59
   H2O + a trans dodec-2-enoyl-[acp] ⇌ a (R)-3-hydroxydodecanoyl-[acp]  (intracellular)

218. MNXR64058_i, EC 1.1.1.100
   H(+) + a cis,cis-delta5,17-3-oxo-C36:2-[acp] + NADPH ⇌ a cis,cis-delta5,17-3-hydroxyC36:2[acp] + NADP(+)  (intracellular)
   Genes: MetaCyc_GH9Z_2852_MONOMER

219. MNXR64025_i, EC 1.1.1.100
   H(+) + a cis,cis-delta17,35-3-oxo-C54:2-[acp] + NADPH ⇌ a cis,cis-delta17,35-3-hydroxyC54:2-[acp] + NADP(+)  (intracellular)
   Genes: MetaCyc_GH9Z_2852_MONOMER

220. MNXR23871_i, EC 1.1.1.100
   H(+) + NADPH + a 3-oxo-decanoyl-[acp] ⇌ NADP(+) + an (R)-3-hydroxydecanoyl-[acp]  (intracellular)
   Genes: MetaCyc_GH9Z_2852_MONOMER

221. MNXR20342_i, EC 4.2.1.59
   H2O + a trans-Δ2-decenoyl-[acp] ⇌ an (R)-3-hydroxydecanoyl-[acp]  (intracellular)

222. MNXR20331_i, EC 1.3.1.10
   H(+) + a trans-2-enoyl-[acyl-carrier protein] + NADPH ⇌ NADP(+) + a 2,3,4-saturated fatty acyl-[acp]  (intracellular)

223. MNXR36837_i, EC 2.3.1.41
   CO(2) + a 3-oxoacyl-[acp] + holo-[acyl-carrier protein] ⇌ a 2,3,4-saturated fatty acyl-[acp] + a malonyl-[acp]  (intracellular)
   Genes: MetaCyc_GH9Z_2853_MONOMER

224. MNXR20330_i, EC 1.3.1.9
   H(+) + NADH(2-) + a trans-2-enoyl-[acyl-carrier protein] ⇌ a 2,3,4-saturated fatty acyl-[acp] + NAD(+)  (intracellular)

225. MNXR23952_i, EC 1.3.1.9
   H(+) + NADH(2-) + a trans dodec-2-enoyl-[acp] ⇌ a dodecanoyl-[acp] + NAD(+)  (intracellular)

226. MNXR37884_i, EC 2.3.1.41
   CO(2) + a 3-oxo-myristoyl-[acp] + holo-[acyl-carrier protein] ⇌ a dodecanoyl-[acp] + a malonyl-[acp]  (intracellular)

227. MNXR64034_i, EC 2.3.1.41
   a cis-delta11-C30:1-[acp] + a malonyl-[acp] ⇌ a cis-delta13-3-oxo-C32:1-[acp] + CO(2) + holo-[acyl-carrier protein]  (intracellular)
   Genes: MetaCyc_GH9Z_2853_MONOMER

228. MNXR64039_i, EC 1.1.1.100
   H(+) + a cis-delta13-3-oxo-C32:1-[acp] + NADPH ⇌ a cis-delta13-3-hydroxyC32:1-[acp] + NADP(+)  (intracellular)
   Genes: MetaCyc_GH9Z_2852_MONOMER

229. MNXR64037_i, EC 1.1.1.100
   H(+) + a cis,cis-delta9,21-3-oxo-C40:2-[acp] + NADPH ⇌ a cis,cis-delta9,21-3-hydroxyC40:2-[acp] + NADP(+)  (intracellular)
   Genes: MetaCyc_GH9Z_2852_MONOMER

230. MNXR23868_i, EC 1.1.1.100
   H(+) + NADPH + a 3-oxo-octanoyl-[acp] ⇌ a (R)-3-hydroxyoctanoyl-[acp] + NADP(+)  (intracellular)
   Genes: MetaCyc_GH9Z_2852_MONOMER

231. MNXR20007_i, EC 4.2.1.59
   H2O + a trans oct-2-enoyl-[acp] ⇌ a (R)-3-hydroxyoctanoyl-[acp]  (intracellular)

232. MNXR64011_i, EC 1.1.1.100
   H(+) + a cis,cis-delta13,31-3-oxo-C50:2-[acp] + NADPH ⇌ a cis,cis-delta13,31-3-hydroxy C50:2-[acp] + NADP(+)  (intracellular)
   Genes: MetaCyc_GH9Z_2852_MONOMER

233. MNXR24130_i, EC 1.1.1.100
   H(+) + a 3-oxo-cis-Δ5-dodecenoyl-[acp] + NADPH ⇌ a 3R-hydroxy cis Δ5-dodecenoyl-[acp] + NADP(+)  (intracellular)
   Genes: MetaCyc_GH9Z_2852_MONOMER

234. MNXR24131_i, EC 4.2.1.59
   a trans-Δ3-cis-Δ5-dodecenoyl-[acp] + H2O ⇌ a 3R-hydroxy cis Δ5-dodecenoyl-[acp]  (intracellular)
   Genes: MetaCyc_GH9Z_1429_MONOMER

235. MNXR23878_i, EC 1.1.1.100
   H(+) + NADPH + a 3-oxo-myristoyl-[acp] ⇌ NADP(+) + an (3R)-3-hydroxymyristoyl-[acp]  (intracellular)
   Genes: MetaCyc_GH9Z_2852_MONOMER

236. MNXR23879_i, EC 4.2.1.59
   H2O + a trans tetradec-2-enoyl-[acp] ⇌ an (3R)-3-hydroxymyristoyl-[acp]  (intracellular)

237. MNXR38095_i, EC 2.3.1.129
   UDP-N-acetyl-alpha-D-glucosamine(2-) + an (3R)-3-hydroxymyristoyl-[acp] ⇌ UDP-3-O-[(3R)-3-hydroxytetradecanoyl]-N-acetyl-alpha-D-glucosamine + holo-[acyl-carrier protein]  (intracellular)
   Genes: MetaCyc_GH9Z_1430_MONOMER

238. MNXR64047_i, EC 2.3.1.41
   a cis-delta13-C32:1-[acp] + a malonyl-[acp] ⇌ a cis-delta15-3-oxo-C34:1-[acp] + CO(2) + holo-[acyl-carrier protein]  (intracellular)
   Genes: MetaCyc_GH9Z_2853_MONOMER

239. MNXR64051_i, EC 1.1.1.100
   H(+) + a cis-delta15-3-oxo-C34:1-[acp] + NADPH ⇌ a cis-delta15-3-hydroxyC34:1-[acp] + NADP(+)  (intracellular)
   Genes: MetaCyc_GH9Z_2852_MONOMER

240. MNXR64073_i, EC 1.1.1.100
   H(+) + a cis,cis-delta9,27-3-oxo-C46:2-[acp] + NADPH ⇌ a cis,cis-delta9,27-3-hydroxyC46:2-[acp] + NADP(+)  (intracellular)
   Genes: MetaCyc_GH9Z_2852_MONOMER

241. MNXR64065_i, EC 1.1.1.100
   H(+) + a cis,cis-delta15,27-3-oxo-C46:2-[acp] + NADPH ⇌ a cis,cis-delta15,27-3-hydroxyC46:2-[acp] + NADP(+)  (intracellular)
   Genes: MetaCyc_GH9Z_2852_MONOMER

242. MNXR64059_i, EC 1.1.1.100
   H(+) + a cis,cis-delta19,37-3-oxo-C56:2-[acp] + NADPH ⇌ a cis,cis-delta19,37-3-hydroxy-C56:2-[acp] + NADP(+)  (intracellular)
   Genes: MetaCyc_GH9Z_2852_MONOMER

243. MNXR23888_i, EC 1.1.1.100
   H(+) + a 3-oxo-petroslinoyl-[acp] + NADPH ⇌ a (R)-3-hydroxypetroselinoyl-[acp] + NADP(+)  (intracellular)
   Genes: MetaCyc_GH9Z_2852_MONOMER

244. MNXR23889_i, EC 4.2.1.-
   a petrosel-2-enoyl-[acp] + H2O ⇌ a (R)-3-hydroxypetroselinoyl-[acp]  (intracellular)

245. MNXR19616_i, EC 1.1.1.100
   H(+) + NADPH + a 3-oxoacyl-[acp] ⇌ NADP(+) + a (3R)-3-hydroxyacyl-[acyl-carrier protein]  (intracellular)
   Genes: MetaCyc_GH9Z_2852_MONOMER

246. MNXR19611_i, EC 4.2.1.59
   H2O + a trans-2-enoyl-[acyl-carrier protein] ⇌ a (3R)-3-hydroxyacyl-[acyl-carrier protein]  (intracellular)
   Genes: MetaCyc_GH9Z_1429_MONOMER

247. MNXR21506_i, EC 1.1.1.100
   H(+) + a 3-oxo-glutaryl-[acp] methyl ester + NADPH ⇌ a 3R-hydroxyglutaryl-[acp] methyl ester + NADP(+)  (intracellular)

248. MNXR21507_i, EC 4.2.1.59
   a 3R-hydroxyglutaryl-[acp] methyl ester ⇌ an enoylglutaryl-[acp] methyl ester + H2O  (intracellular)

249. MNXR62989_i, EC 1.1.1.100
   H(+) + NADPH + 3-oxo-docosapentaenoyl-CoA ⇌ NADP(+) + 3-hydroxy-docosapentaenoyl-CoA  (intracellular)
   Genes: MetaCyc_GH9Z_2852_MONOMER

250. MNXR64038_i, EC 2.3.1.41
   a cis-docos-3-enoyl-[acp] + a malonyl-[acp] ⇌ a cis-delta5-3-oxo-C24:1-[acp] + CO(2) + holo-[acyl-carrier protein]  (intracellular)
   Genes: MetaCyc_GH9Z_2853_MONOMER

251. MNXR37881_i, EC 2.3.1.41
   CO(2) + a 3-oxo-octanoyl-[acp] + holo-[acyl-carrier protein] ⇌ a malonyl-[acp] + a hexanoyl-[acp]  (intracellular)

252. MNXR24531_i, EC 2.3.1.41
   CoA + CO(2) + a 3-oxo-behenoyl-[acp] ⇌ icosanoyl-CoA(4-) + a malonyl-[acp]  (intracellular)
   Genes: MetaCyc_GH9Z_2850_MONOMER or MetaCyc_GH9Z_2853_MONOMER

253. MNXR61508_i, EC 2.3.1.41
   CO(2) + a 3-oxoacyl-[acp] + holo-[acyl-carrier protein] ⇌ a malonyl-[acp] + acyl-[acyl-carrier protein]  (intracellular)
   Genes: MetaCyc_GH9Z_2850_MONOMER or MetaCyc_GH9Z_2853_MONOMER

254. MNXR47463_i, EC 2.3.1.41
   CO(2) + an acetoacetyl-[acp] + holo-[acyl-carrier protein] ⇌ acetyl-[acyl-carrier protein] + a malonyl-[acp]  (intracellular)

255. MNXR37883_i, EC 2.3.1.41
   CO(2) + a 3-oxo-dodecanoyl-[acp] + holo-[acyl-carrier protein] ⇌ a decanoyl-[acp] + a malonyl-[acp]  (intracellular)
   Genes: MetaCyc_GH9Z_2850_MONOMER

256. MNXR23951_i, EC 1.3.1.9
   H(+) + NADH(2-) + a trans-Δ2-decenoyl-[acp] ⇌ a decanoyl-[acp] + NAD(+)  (intracellular)

257. MNXR63795_i, EC 2.3.1.41
   H(+) + a decanoyl-[acp] + malonyl-CoA ⇌ CoA + CO(2) + a 3-oxo-dodecanoyl-[acp]  (intracellular)
   Genes: MetaCyc_GH9Z_2850_MONOMER or MetaCyc_GH9Z_2853_MONOMER

258. MNXR63793_i, EC 2.3.1.41
   H(+) + a hexanoyl-[acp] + malonyl-CoA ⇌ CoA + CO(2) + a 3-oxo-octanoyl-[acp]  (intracellular)
   Genes: MetaCyc_GH9Z_2850_MONOMER or MetaCyc_GH9Z_2853_MONOMER

259. MNXR63796_i, EC 2.3.1.41
   H(+) + a dodecanoyl-[acp] + malonyl-CoA ⇌ CoA + CO(2) + a 3-oxo-myristoyl-[acp]  (intracellular)
   Genes: MetaCyc_GH9Z_2850_MONOMER or MetaCyc_GH9Z_2853_MONOMER

260. MNXR63792_i, EC 2.3.1.41
   H(+) + a butyryl-[acp] + malonyl-CoA ⇌ CoA + CO(2) + a 3-oxo-hexanoyl-[acp]  (intracellular)
   Genes: MetaCyc_GH9Z_2850_MONOMER or MetaCyc_GH9Z_2853_MONOMER

261. MNXR37880_i, EC 2.3.1.41
   CO(2) + a 3-oxo-hexanoyl-[acp] + holo-[acyl-carrier protein] ⇌ a butyryl-[acp] + a malonyl-[acp]  (intracellular)
   Genes: MetaCyc_GH9Z_2850_MONOMER

262. MNXR23948_i, EC 1.3.1.9
   H(+) + NADH(2-) + a crotonyl-[acp] ⇌ a butyryl-[acp] + NAD(+)  (intracellular)

263. MNXR23949_i, EC 1.3.1.9
   H(+) + NADH(2-) + a trans hex-2-enoyl-[acp] ⇌ a hexanoyl-[acp] + NAD(+)  (intracellular)

264. MNXR23934_i, EC 1.3.1.9
   H(+) + NADH(2-) + a trans-octadec-2-enoyl-[acp] ⇌ a stearoyl-[acp] + NAD(+)  (intracellular)

265. MNXR63775_i, EC 3.1.2.14
   H2O + a stearoyl-[acp] ⇌ H(+) + stearate + holo-[acyl-carrier protein]  (intracellular)

266. MNXR37887_i, EC 3.1.2.14
   H2O + a palmitoyl-[acp] ⇌ H(+) + palmitate + holo-[acyl-carrier protein]  (intracellular)

267. MNXR64018_i, EC 2.3.1.41
   a cis-delta19-C38:1-[acp] + a malonyl-[acp] ⇌ a cis-delta21-3-oxo-C40:1-[acp] + CO(2) + holo-[acyl-carrier protein]  (intracellular)
   Genes: MetaCyc_GH9Z_2850_MONOMER

268. MNXR64033_i, EC 2.3.1.41
   a cis-delta7-C26:1-[acp] + a malonyl-[acp] ⇌ a cis-delta9-3-oxo-C28:1-[acp] + CO(2) + holo-[acyl-carrier protein]  (intracellular)
   Genes: MetaCyc_GH9Z_2850_MONOMER

269. MNXR37414_i, EC 2.3.1.47
   H(+) + a pimelyl-[acp] + L-alanine zwitterion ⇌ 8-amino-7-oxononanoic acid zwitterion + CO(2) + holo-[acyl-carrier protein]  (intracellular)
   Genes: MetaCyc_GH9Z_978_MONOMER

270. MNXR62757_i, EC 2.3.1.181
   holo-[acyl-carrier protein] + a [glycine-cleavage complex H protein] N6-octanoyl-L-lysine ⇌ an octanoyl-[acp] + glycine cleavage system lipoyl carrier  (intracellular)
   Genes: MetaCyc_GH9Z_2355_MONOMER

271. MNXR37479_i
   intracellular S0 + holo-[acyl-carrier protein] ⇌ a perthiol + intracellular S0  (intracellular)

272. MNXR37480_i
   a DsrEFH complex + a perthiol ⇌ [DsrEFH complex] persulfide + holo-[acyl-carrier protein]  (intracellular)

273. MNXR21810_i
   a DsrEFH complex + [DsrC] persulfide ⇌ [DsrEFH complex] persulfide + a DsrC sulfur carrier protein  (intracellular)

274. MNXR21790_i, EC 1.8.99.1
   3 H2O + [DsrC] persulfide ⇌ HSO(3)(-) + a DsrC sulfur carrier protein  (intracellular)
   Genes: MetaCyc_GH9Z_3041_MONOMER

275. MNXR21792_i
   a DsrC protein with an intramolecular disulfide bond ⇌ a DsrC sulfur carrier protein  (intracellular)

276. MNXR21811_i, EC 1.8.99.1
   3 H2O + [DsrC] persulfide ⇌ HSO(3)(-) + a DsrC protein with an intramolecular disulfide bond  (intracellular)
   Genes: MetaCyc_GH9Z_3041_MONOMER

277. MNXR37478_i
   a DsrC protein with an intramolecular disulfide bond + hydrogen sulfide ⇌ [DsrC] persulfide  (intracellular)

278. MNXR23192_i
   H(+) + HSO(3)(-) ⇌ HSO(3)(-)  (intracellular)

279. MNXR36854_i, EC 3.1.2.14
   H2O + an oleoyl-[acp] ⇌ oleate + holo-[acyl-carrier protein]  (intracellular)

280. MNXR38093_i, EC 2.3.1.191
   H(+) + UDP-2,3-bis(3-hydroxytetradecanoyl)-D-glucosamine(2-) + holo-[acyl-carrier protein] ⇌ UDP-3-O-[(3R)-3-hydroxytetradecanoyl]-D-glucosamine(1-) + an (3R)-3-hydroxymyristoyl-[acp]  (intracellular)
   Genes: MetaCyc_GH9Z_1428_MONOMER

281. MNXR37889_i, EC 3.1.2.14
   petroselinate + holo-[acyl-carrier protein] ⇌ a petroselinoyl-[acp] + H2O  (intracellular)

282. MNXR37790_i
   a 3-oxo-petroslinoyl-[acp] + CO(2) + holo-[acyl-carrier protein] ⇌ a Δ4-hexadecenoyl-[acp] + a malonyl-[acp]  (intracellular)

283. MNXR62388_i, EC 2.3.1.180
   a 3-oxo-glutaryl-[acp] methyl ester + CoA + CO(2) ⇌ a malonyl-[acp] + malonyl-CoA methyl ester  (intracellular)

284. MNXR37931_i
   a cis-Δ3-decenoyl-[acp] + a malonyl-[acp] ⇌ a 3-oxo-cis-Δ5-dodecenoyl-[acp] + CO(2) + holo-[acyl-carrier protein]  (intracellular)
   Genes: MetaCyc_GH9Z_2850_MONOMER

285. MNXR61836_i, EC 2.3.1.37
   H(+) + glycine + succinyl-CoA ⇌ CoA + CO(2) + 5-aminolevulinate  (intracellular)
   Genes: MetaCyc_GH9Z_978_MONOMER

286. RXN-13824
   precorrin-6B + S-adenosyl-L-methionine ⇌ precorrin-7: C44H52N4O14 + S-adenosyl-L-homocysteine + CO(2) + 3 H(+)  (intracellular)
   Genes: MetaCyc_GH9Z_3070_MONOMER

287. S-Adenosyl-L-homocysteine aminohydrolase, EC 3.5.4.28
   H(+) + S-adenosyl-L-homocysteine + H2O ⇌ NH4(+) + S-inosyl-L-homocysteine zwitterion  (intracellular)
   Genes: MetaCyc_GH9Z_1521_MONOMER or MetaCyc_GH9Z_3256_MONOMER

288. MNXR21397_i, EC 6.3.1.-
   H(+) + diphosphate(3-) + N-acetylmuramoyl-L-alanyl-D-isoglutaminyl-N-(β-D-asparaginyl)-L-lysyl-D-alanyl-D-alanine-diphosphoundecaprenyl-N-acetylglucosamine + AMP ⇌ N-acetylmuramoyl-L-alanyl-D-isoglutaminyl-N-(β-D-asparatyl)-L-lysyl-D-alanyl-D-alanine-diphosphoundecaprenyl-N-acetylglucosamine + NH4(+) + ATP  (intracellular)
   Genes: MetaCyc_GH9Z_11_MONOMER or MetaCyc_GH9Z_726_MONOMER or MetaCyc_GH9Z_3371_MONOMER

289. MNXR24220_i, EC 1.7.2.2
   7 H(+) + nitrite + 6 a reduced cytochrome c552 ⇌ 6 an oxidized cytochrome c552 + NH4(+) + 2 H2O  (intracellular)

290. MNXR1241_i
   H(+) + H2O + sulfoethylcysteine ⇌ H(+) + NH4(+) + pyruvate + coenzyme M  (intracellular)

291. Coenzyme B:coenzyme M:methanophenazine oxidoreductase, EC 1.8.98.1
   coenzyme M + Coenzyme B ⇌ CoM-S-S-CoB(4-)  (intracellular)
   Genes: Daes_0784 or Daes_0783 or Daes_0779 or Daes_0782

292. MNXR8196_i, EC 1.8.98.1
   methanophenazine + coenzyme M + coenzyme B(3-) ⇌ CoM-S-S-CoB(4-) + dihydromethanophenazine  (intracellular)
   Genes: MetaCyc_GH9Z_793_MONOMER or MetaCyc_GH9Z_3088_MONOMER or MetaCyc_GH9Z_794_MONOMER

293. hydrogen:2-(2,3-dihydropentaprenyloxy)phenazine oxidoreductase, EC 1.12.2.-, 1.12.98.3
   methanophenazine + H2 ⇌ dihydromethanophenazine  (intracellular)
   Genes: MetaCyc_GH9Z_790_MONOMER or MetaCyc_GH9Z_3089_MONOMER

294. R07641, EC 6.3.4.16, 6.3.5.5
   2 H(+) + carbamoyl phosphate(2-) + 2 ADP + phosphate ⇌ NH4(+) + 2 ATP + bicarbonate  (intracellular)
   Genes: MetaCyc_GH9Z_1223_MONOMER or MetaCyc_GH9Z_1710_MONOMER or MetaCyc_GH9Z_2332_MONOMER

295. MNXR6776_i, EC 4.1.1.31
   oxaloacetate + phosphate ⇌ bicarbonate + phosphoenolpyruvate  (intracellular)

296. MNXR20175_i, EC 6.3.4.14
   H(+) + a carboxylated-biotinylated [BCCP dimer] + ADP + phosphate ⇌ ATP + bicarbonate + a biotinylated [BCCP dimer]  (intracellular)

297. MNXR61852_i, EC 6.4.1.2
   H(+) + ADP + phosphate + malonyl-CoA ⇌ acetyl-CoA(4-) + ATP + bicarbonate  (intracellular)
   Genes: MetaCyc_GH9Z_1478_MONOMER or MetaCyc_GH9Z_2125_MONOMER

298. MNXR20687_i
   acetoacetate + L-3-aminobutanoyl-CoA(3-) ⇌ acetyl-CoA(4-) + (5S)-5-amino-3-oxohexanoic acid zwitterion  (intracellular)